One subsystem of AGORA2 Staphylococcus aureus subsp aureus ATCC BAA 39, a genome-scale metabolic model of Staphylococcus aureus subsp aureus ATCC BAA 39, version 2.01: 24 reactions and 11 genes.

1. Hydroxybenzoate octaprenyltransferase, EC 2.5.1.39
   4-hydroxybenzoate + all-trans-Octaprenyl diphosphate => 3-Octaprenyl-4-hydroxybenzoate + Diphosphate  (cytosol)

2. Octaprenyl-hydroxybenzoate decarboxylase, EC 4.1.1.-
   3-Octaprenyl-4-hydroxybenzoate + H+ => 2-Octaprenylphenol + CO2  (cytosol)

3. 2-Octaprenylphenol hydroxylase (anaerobic)
   2-Octaprenylphenol + 2 ATP + 3 H2O + NAD+ => 2-Octaprenyl-6-hydroxyphenol + 2 ADP + 3 H+ + NADH + 2 phosphate  (cytosol)

4. 2-octaprenyl-6-hydroxyphenol methylase, EC 2.1.1.222, 2.1.1.64
   2-Octaprenyl-6-hydroxyphenol + S-Adenosyl-L-methionine => 2-Octaprenyl-6-methoxyphenol + S-Adenosyl-L-homocysteine + H+  (cytosol)

5. 2-octaprenyl-6-methoxyphenol hydroxylase (anaerobic), EC 1.14.13.-
   2-Octaprenyl-6-methoxyphenol + 2 ATP + 3 H2O + NAD+ => 2-Octaprenyl-6-methoxy-1,4-benzoquinol + 2 ADP + 3 H+ + NADH + 2 phosphate  (cytosol)

6. 2-Octaprenyl-6-methoxy-benzoquinol methylase, EC 2.1.1.201
   2-Octaprenyl-6-methoxy-1,4-benzoquinol + S-Adenosyl-L-methionine => 2-Octaprenyl-3-methyl-6-methoxy- 1,4-benzoquinol + S-Adenosyl-L-homocysteine + H+  (cytosol)

7. 2-Octaprenyl-3-methyl-6-methoxy-1,4-benzoquinol hydroxylase (anaerobic), EC 1.14.13.-
   2-Octaprenyl-3-methyl-6-methoxy- 1,4-benzoquinol + 2 ATP + 3 H2O + NAD+ => 2-Octaprenyl-3-methyl-5-hydroxy-6-methoxy-1,4-benzoquinol + 2 ADP + 3 H+ + NADH + 2 phosphate  (cytosol)

8. 3-Dimethylubiquinonol 3-methyltransferase, EC 2.1.1.64
   2-Octaprenyl-3-methyl-5-hydroxy-6-methoxy-1,4-benzoquinol + S-Adenosyl-L-methionine => S-Adenosyl-L-homocysteine + H+ + Ubiquinol-8  (cytosol)

9. S-adenosylmethione,2-demthylmenaquinone methyltransferase (menaquinone 7)
   S-Adenosyl-L-homocysteine + Menaquinol 7 + NADP+ => 2-Demethylmenaquinone 7 + S-Adenosyl-L-methionine + NADPH  (cytosol)

10. 1,4-dihydroxy-2-naphthoate polyprenyltransferase, EC 2.5.1.74
   2-Demethylmenaquinone 7 + CO2 + NADH + Diphosphate => 1,4-Dihydroxy-2-naphthoate + all-trans-Heptaprenyl diphosphate + NAD+  (cytosol)

11. 1,4-dihydroxy-2-naphthoate octaprenyltransferase
   1,4-Dihydroxy-2-naphthoate + all-trans-Octaprenyl diphosphate => 2-Demethylmenaquinone 8 + CO2 + H+ + Diphosphate  (cytosol)
   Genes: 862516.3.2292.peg

12. S-adenosylmethione:2-demthylmenaquinone methyltransferase (menaquinone 8)
   2-Demethylmenaquinone 8 + S-Adenosyl-L-methionine <=> S-Adenosyl-L-homocysteine + H+ + Menaquinone 8  (cytosol)
   Genes: 862516.3.1080.peg or 862516.3.1817.peg

13. 1,4-dihydroxy-2-naphthoate octaprenyltransferase, EC 2.5.1.74
   1,4-Dihydroxy-2-naphthoate + H+ + all-trans-Octaprenyl diphosphate => 2-Demethylmenaquinol 8 + CO2 + Diphosphate  (cytosol)

14. S-adenosylmethione:2-demthylmenaquinole methyltransferase (menaquinone 8), EC 2.1.1.163
   2-Demethylmenaquinol 8 + S-Adenosyl-L-methionine => S-Adenosyl-L-homocysteine + H+ + Menaquinol 8  (cytosol)

15. 2 succinyl 6 hydroxy 2 4 cyclohexadiene 1 carboxylate synthase, EC 4.2.99.20, 2.2.1.9
   2-Oxoglutarate + H+ + Isochorismate <=> 2-Succinyl-6-hydroxy-2,4-cyclohexadiene-1-carboxylate + CO2 + Pyruvate  (cytosol)

16. O-succinylbenzoate-CoA synthase, EC 4.2.1.-
   2-Succinyl-6-hydroxy-2,4-cyclohexadiene-1-carboxylate => H2O + o-Succinylbenzoate  (cytosol)
   Genes: HMPREF0783_RS11320

17. o-succinylbenzoate-CoA ligase, EC 6.2.1.26
   ATP + CoA + o-Succinylbenzoate => AMP + Diphosphate + O-Succinylbenzoyl-CoA  (cytosol)
   Genes: 862516.3.1410.peg

18. 1,4-dihydroxy-2-naphthoyl-CoA synthase
   H+ + O-Succinylbenzoyl-CoA => 1,4-Dihydroxy-2-naphthoyl-CoA + H2O  (cytosol)
   Genes: HMPREF0783_RS15265

19. 1,4-dihydroxy-2-naphthoyl-CoA hydrolase
   1,4-Dihydroxy-2-naphthoyl-CoA + H2O => CoA + 1,4-Dihydroxy-2-naphthoate + H+  (cytosol)
   Genes: 862516.3.2393.peg

20. naphthoate synthase, EC 4.1.3.36
   O-Succinylbenzoyl-CoA => CoA + 1,4-Dihydroxy-2-naphthoate  (cytosol)
   Genes: 862516.3.2288.peg

21. 4-hydroxybenzoate:pyruvate ligase, reversible
   4-hydroxybenzoate + Pyruvate <=> chorismate  (cytosol)

22. isochorismate synthase, EC 5.4.99.6
   chorismate <=> Isochorismate  (cytosol)
   Genes: 862516.3.2291.peg

23. 2-succinyl-5-enolpyruvyl-6-hydroxy-3-cyclohexene-1-carboxylic-acid synthase, EC 2.2.1.9
   2-Oxoglutarate + H+ + Isochorismate => 2-Succinyl-5-enolpyruvyl-6-hydroxy-3-cyclohexene-1-carboxylate + CO2  (cytosol)
   Genes: 862516.3.2290.peg

24. 2-succinyl-6-hydroxy-2,4-cyclohexadiene-1-carboxylate synthase, EC 4.2.99.20
   2-Succinyl-5-enolpyruvyl-6-hydroxy-3-cyclohexene-1-carboxylate => 2-Succinyl-6-hydroxy-2,4-cyclohexadiene-1-carboxylate + Pyruvate  (cytosol)
   Genes: 862516.3.2289.peg

Subsystem: Ubiquinone and other terpenoid-quinone biosynthesis